A KEGG organism pathway
Organism: Treponema sp. OMZ 803 (Prokaryotes > Bacteria > Spirochaetota > Treponema)
Projected from a reference pathway through KEGG orthologs, so not all of it need apply to this organism.
Only part of this genome's gene assignments is listed here.

Genes:
- xth (ABH09_05170): exodeoxyribonuclease III [K01142; EC 3.1.11.2]
- ligA (ABH09_04065): DNA ligase (NAD+) [K01972; EC 6.5.1.2]
- polA (ABH09_06985): DNA polymerase I [K02335; EC 2.7.7.7]
- recJ (ABH09_01430): single-stranded-DNA-specific exonuclease [K07462; EC 3.1.-.-]
- nth (ABH09_02295): endonuclease III [K10773; EC 3.2.2.-, 4.2.99.18]

Name of this pathway: Base excision repair - Treponema sp. OMZ 803
KEGG pathway trp03410
Class: Genetic Information Processing > Replication and repair

Base excision repair (BER) is the predominant DNA damage repair pathway for the processing of small base lesions, derived from oxidation and alkylation damages. BER is normally defined as DNA repair initiated by lesion-specific DNA glycosylases and completed by either of the two sub-pathways: short-patch BER where only one nucleotide is replaced and long-patch BER where 2-13 nucleotides are replaced. Each sub-pathway of BER relies on the formation of protein complexes that assemble at the site of the DNA lesion and facilitate repair in a coordinated fashion. This process of complex formation appears to provide an increase in specificity and efficiency to the BER pathway, thereby facilitating the maintenance of genome integrity by preventing the accumulation of highly toxic repair intermediates.
